Lactobacillus salivarius strain KLW002 (Tjmoutinho/Lactobacillus), a genome-scale metabolic model of Ligilactobacillus salivarius: subsystems with one or two reactions
The model file names no subsystems; reactions are grouped by the subsystem or pathway that their identifiers have in BiGG, VMH, KEGG or MetaCyc, so a group may be only a fragment of its pathway.

Sphingolipid metabolism
- H2O + LacCer <-> Galactose + Glucocerebroside in the cytosol. beta-D-Galactosyl-1,4-beta-D-glucosylceramide galactohydrolase (EC 3.2.1.23), encoded by 1624__SBML_DOT\SBML_DOT__peg_._1441.
- H2O + LacCer <-> beta D-Galactose + Glucocerebroside in the cytosol. beta-D-Galactosyl-1,4-beta-D-glucosylceramide galactohydrolase (EC 3.2.1.23), encoded by 1624__SBML_DOT\SBML_DOT__peg_._1441.

Benzoate degradation
- NADP + (S)-3-Hydroxybutyryl-CoA <-> NADPH + H+ + Acetoacetyl-CoA in the cytosol. (S)-3-Hydroxybutanoyl-CoA:NADP+ oxidoreductase (EC 1.1.1.157), encoded by 1624__SBML_DOT\SBML_DOT__peg_._981 or 1624__SBML_DOT\SBML_DOT__peg_._981.
- H+ + 4-Carboxymuconolactone -> CO2 + 3-oxoadipate-enol-lactone in the cytosol. 4-Carboxymuconolactone carboxy-lyase (EC 4.1.1.44), encoded by 1624__SBML_DOT\SBML_DOT__peg_._989.

Limonene and pinene degradation
- H2O + NAD + trans-2-Methyl-5-isopropylhexa-2,5-dienal <-> NADH + 2 H+ + trans-2-Methyl-5-isopropylhexa-2,5-dienoic acid in the cytosol. trans-2-Methyl-5-isopropylhexa-2,5-dienal dehydrogenase (EC 1.2.1.-), encoded by 1624__SBML_DOT\SBML_DOT__peg_._1932.
- H2O + NAD + cis-2-Methyl-5-isopropylhexa-2,5-dienal <-> NADH + 2 H+ + cis-2-Methyl-5-isopropylhexa-2,5-dienoic acid in the cytosol. cis-2-Methyl-5-isopropylhexa-2,5-dienal dehydrogenase (EC 1.2.1.-), encoded by 1624__SBML_DOT\SBML_DOT__peg_._1932.

S-adenosyl-L-methionine cycle I
- S-Ribosylhomocysteine -> Homocysteine + 4-5-dihydroxy-2-3-pentanedione in the cytosol. S-ribosylhomocysteine lyase (EC 4.4.1.21), encoded by 1624__SBML_DOT\SBML_DOT__peg_._2073.

glycerol-3-phosphate to cytochrome bo oxidase electron transfer
- Glycerol-3-phosphate + Ubiquinone-8 -> Glycerone-phosphate + Ubiquinol-8 in the cytosol. sn-glycerol 3-phosphate:ubiquinone-8 oxidoreductase (EC 1.1.5.3, 1.1.99.5), encoded by 1624__SBML_DOT\SBML_DOT__peg_._1007.
- Glycerol-3-phosphate + 2-Demethylmenaquinone 8 -> Glycerone-phosphate + 2-Demethylmenaquinol 8 in the cytosol. anaerobic glycerol-3-phosphate dehydrogenase (EC 1.1.5.3, 1.1.99.5), encoded by 1624__SBML_DOT\SBML_DOT__peg_._1007.

(aminomethyl)phosphonate degradation
- H2O + PPi -> 2 Phosphate + H+ in the cytosol. diphosphate phosphohydrolase (EC 3.6.1.1), encoded by 1624__SBML_DOT\SBML_DOT__peg_._191.

beta-Alanine metabolism
- H2O + N-Acetyl-beta-alanine <-> Acetate + beta-Alanine in the cytosol. N-Acetyl-beta-alanine amidohydrolase (EC 3.5.1.21), encoded by 1624__SBML_DOT\SBML_DOT__peg_._143.
- beta-Alanyl-CoA <-> NH3 + Acrylyl-CoA in the cytosol. beta-alanyl-CoA ammonia-lyase (acryloyl-CoA-forming) (EC 4.3.1.6), encoded by 1624__SBML_DOT\SBML_DOT__peg_._1645 or 1624__SBML_DOT\SBML_DOT__peg_._1926.

Phosphonate and phosphinate metabolism
- CTP + Ciliatine <-> PPi + H+ + CMPciliatine in the cytosol. CTP:ethanolamine-phosphate cytidylyltransferase (EC 2.7.7.14), encoded by 1624__SBML_DOT\SBML_DOT__peg_._1086.

Ascorbate and aldarate metabolism
- D-Mucic acid -> H2O + 5-Dehydro-4-deoxy-D-glucarate in the cytosol. galactarate hydro-lyase (5-dehydro-4-deoxy-D-glucarate-forming) (EC 4.2.1.42), encoded by 1624__SBML_DOT\SBML_DOT__peg_._75.
- Phosphate + H+ + GDP-L-galactose <-> GDP + L-Galactose 1-phosphate in the cytosol. rxn07493 (EC 2.7.7.-, 2.7.7.69), encoded by 1624__SBML_DOT\SBML_DOT__peg_._1629.

2-deoxy-D-glucose 6-phosphate degradation
- NAD + 2-Deoxy-D-gluconate <-> NADH + H+ + 3-Dehydro-2-deoxy-D-gluconate in the cytosol. 2-deoxy-D-gluconate 3-dehydrogenase (EC 1.1.1.125), encoded by 1624__SBML_DOT\SBML_DOT__peg_._1473.

Inositol phosphate metabolism
- H2O + Inositol 1-phosphate -> Phosphate + L-Inositol in the cytosol. 1D-myo-Inositol 1-phosphate phosphohydrolase (EC 3.1.3.25), encoded by 1624__SBML_DOT\SBML_DOT__peg_._1718.
- H2O + Inositol 4-phosphate -> Phosphate + L-Inositol in the cytosol. 1D-myo-Inositol 4-phosphate phosphohydrolase (EC 3.1.3.25), encoded by 1624__SBML_DOT\SBML_DOT__peg_._1718.

pyruvate fermentation to opines
- H2O + NAD + beta-Alanopine <-> NADH + Pyruvate + H+ + beta-Alanine in the cytosol. N-(D-1-carboxyethyl)-beta-alanine:NAD+ oxidoreductase (beta-alanine-forming) (EC 1.5.1.26), encoded by 1624__SBML_DOT\SBML_DOT__peg_._1632.

L-proline biosynthesis II (from arginine)
- H2O + 2 H+ + Citrulline <-> CO2 + NH3 + Ornithine in the cytosol. L-Citrulline N5-carbamoyldihydrolase (EC 3.5.1.20), encoded by 1624__SBML_DOT\SBML_DOT__peg_._1465 or 1624__SBML_DOT\SBML_DOT__peg_._1749 or 1624__SBML_DOT\SBML_DOT__peg_._1998.

poly(ribitol phosphate) wall teichoic acid biosynthesis I (B. subtilis)
- UDP-N-acetyl-D-mannosamine + Undecaprenyl diphospho N-acetyl-glucosamine <-> UDP + N-Acetyl-beta-D-mannosaminyl-1,4-N-acetyl-D- glucosaminyldiphosphoundecaprenol in the cytosol. UDP-N-acetyl-D-mannosamine:N-acetyl-beta-D-glucosaminyldiphosphoundecaprenol beta-1,4-N-acetylmannosaminyltransferase (EC 2.4.1.187), encoded by 1624__SBML_DOT\SBML_DOT__peg_._900.

fructan biosynthesis
- 2 Sucrose <-> D-Glucose + 1F-beta-D-Fructosylsucrose in the cytosol. sucrose:sucrose 1'-beta-D-fructosyltransferase (EC 2.4.1.99), encoded by 1624__SBML_DOT\SBML_DOT__peg_._899.

glycerol degradation I
- Glycerol [cytosol] <-> Glycerol [extracellular]. glycerol transport in/out via diffusion reversible, encoded by 1624__SBML_DOT\SBML_DOT__peg_._1006 or 1624__SBML_DOT\SBML_DOT__peg_._724 or 1624__SBML_DOT\SBML_DOT__peg_._852.

citrate lyase activation
- ATP + Dephospho-CoA <-> Adenine + 2'-(5''-triphosphoribosyl)-3'-dephospho-CoA in the cytosol. ATP:3'-dephospho-CoA 5-triphosphoribosyltransferase (EC 2.4.2.52, 2.7.8.25), encoded by 1624__SBML_DOT\SBML_DOT__peg_._1554.

Butirosin and neomycin biosynthesis
- NADH + FMN + 2 H+ -> NAD + FMNH2 in the cytosol. FMNH2:NAD+ oxidoreductase (EC 1.5.1.-, 1.5.1.29, 1.5.1.39), encoded by 1624__SBML_DOT\SBML_DOT__peg_._109.

Clavulanic acid biosynthesis
- L-Arginine + Glyceraldehyde3-phosphate <-> Phosphate + H+ + L-N2-(2-Carboxyethyl)arginine in the cytosol. rxn03762 (EC 2.5.1.66), encoded by 1624__SBML_DOT\SBML_DOT__peg_._1544 or 1624__SBML_DOT\SBML_DOT__peg_._1970.

Riboflavin metabolism
- ATP + Riboflavin <-> ADP + FMN + H+ in the cytosol. ATP:riboflavin 5'-phosphotransferase (EC 2.7.1.26), encoded by 1624__SBML_DOT\SBML_DOT__peg_._734 and 1624__SBML_DOT\SBML_DOT__peg_._734.
- ATP + FMN -> PPi + FAD in the cytosol. ATP:FMN adenylyltransferase (EC 2.7.7.2), encoded by 1624__SBML_DOT\SBML_DOT__peg_._734 and 1624__SBML_DOT\SBML_DOT__peg_._734.

Aminobenzoate degradation
- H2O + Benzamide -> NH3 + Benzoate in the cytosol. Acylamide aminohydrolase (EC 3.5.1.4), encoded by 1624__SBML_DOT\SBML_DOT__peg_._368.
- H2O + 4-Nitrophenyl phosphate -> Phosphate + PNP in the cytosol. 4-Nitrophenyl phosphate phosphohydrolase (EC 3.1.3.1, 3.1.3.2, 3.1.3.41), encoded by 1624__SBML_DOT\SBML_DOT__peg_._1870.

acetyl-CoA fermentation to butanoate II
- NADP + 3-Hydroxybutanoyl-CoA <-> NADPH + 2 H+ + Acetoacetyl-CoA in the cytosol. (S)-3-Hydroxybutanoyl-CoA:NADP+ oxidoreductase (EC 1.1.1.157, 1.1.1.36), encoded by 1624__SBML_DOT\SBML_DOT__peg_._981.

Synthesis and degradation of ketone bodies
- H2O + Acetyl-CoA + Acetoacetyl-CoA -> CoA + H+ + HMG-CoA in the cytosol. acetyl-CoA:acetoacetyl-CoA C-acetyltransferase (thioester-hydrolysing, carboxymethyl-forming) (EC 2.3.3.10, 4.1.3.5), encoded by 1624__SBML_DOT\SBML_DOT__peg_._818.

Ether lipid metabolism
- CMP + 2 H+ + Plasmenylethanolamine <-> CDPethanolamine + 1-Alkenyl-2-acylglycerol in the cytosol. rxn07261 (EC 2.7.8.1), encoded by 1624__SBML_DOT\SBML_DOT__peg_._271.
- CDPethanolamine + 1-Alkyl-2-acylglycerol <-> CMP + 2 H+ + 1-Alkyl-2-acylglycerophosphoethanolamine in the cytosol. CDPethanolamine:1-alkyl-2-acylglycerol ethanolaminephosphotransferase (EC 2.7.8.1), encoded by 1624__SBML_DOT\SBML_DOT__peg_._271.

Lipoic acid metabolism
- ATP + Lipoate <-> PPi + Lipoyl-AMP in the cytosol. ATP:lipoate adenylyltransferase (EC 2.7.7.63), encoded by 1624__SBML_DOT\SBML_DOT__peg_._967.

succinoglycan biosynthesis
- UDP-galactose + Undecaprenylphosphate <-> UMP + alpha-D-Galactosyl-diphosphoundecaprenol in the cytosol. UDP galactose:undecaprenyl-phosphate galactose phosphotransferase (EC 2.7.8.6), encoded by 1624__SBML_DOT\SBML_DOT__peg_._57.

superpathway of chorismate metabolism
- H2O + GTP -> Formate + H+ + 7,8-Dihydroneopterin 3'-triphosphate in the cytosol. GTP 7,8-8,9-dihydrolase (EC 3.5.4.16), encoded by 1624__SBML_DOT\SBML_DOT__peg_._2017.
- 1-4-Dihydroxy-2-naphthoate + Farnesylfarnesylgeraniol -> CO2 + PPi + 2-Demethylmenaquinol 8 in the cytosol. 1,4-dihydroxy-2-naphthoate octaprenyltransferase (EC 2.5.1.74), no gene assigned.

Polycyclic aromatic hydrocarbon degradation
- H2O + NAD + 1-Hydroxy-2-naphthaldehyde <-> NADH + 2 H+ + 1-Hydroxy-2-naphthoate in the cytosol. rxn03921 (EC 1.2.1.-), encoded by 1624__SBML_DOT\SBML_DOT__peg_._1932.
- H2O + NAD + o-Formylbenzoic acid <-> NADH + 2 H+ + Phthalate in the cytosol. 2-formylbenzoate:NAD+ oxidoreductase (EC 1.2.1.78), encoded by 1624__SBML_DOT\SBML_DOT__peg_._1932.

Lysine degradation
- 2-Oxo-6-aminocaproate -> H2O + H+ + delta1-Piperideine-2-carboxylate in the cytosol. 6-Amino-2-oxohexanoate cyclation, no gene assigned.
- H2O + NADP + Lysopine <-> NADPH + Pyruvate + L-Lysine + H+ in the cytosol. N2-(D-1-carboxylethyl)-L-lysine:NADP+ oxidoreductase (L-lysine-forming) (EC 1.5.1.16), encoded by 1624__SBML_DOT\SBML_DOT__peg_._902.

Chloroalkane and chloroalkene degradation
- NAD + trans-3-Chloro-2-propene-1-ol <-> NADH + H+ + 3-Chloroallyl aldehyde in the cytosol. trans-3-Chloro-2-propene-1-ol:NAD+ oxidoreductase (EC 1.1.1.1), encoded by 1624__SBML_DOT\SBML_DOT__peg_._1108 or 1624__SBML_DOT\SBML_DOT__peg_._927.
- NAD + cis-3-Chloro-2-propene-1-ol <-> NADH + H+ + cis-3-Chloroallyl aldehyde in the cytosol. cis-3-Chloro-2-propene-1-ol:NAD+ oxidoreductase (EC 1.1.1.1), encoded by 1624__SBML_DOT\SBML_DOT__peg_._1108 or 1624__SBML_DOT\SBML_DOT__peg_._927.

Flavone and flavonol biosynthesis
- S-Adenosyl-L-methionine + Apigenin <-> S-Adenosyl-homocysteine + H+ + Acacetin in the cytosol. S-Adenosyl-L-methionine:5,7,4'-trihydroxyflavone 4'-O-methyltransferase (EC 2.1.1.75), encoded by 1624__SBML_DOT\SBML_DOT__peg_._2001.

Butanoate metabolism
- ACTN <-> (S)-Acetoin in the cytosol. (R)-Acetoin racemase (EC 5.1.2.4), encoded by 1624__SBML_DOT\SBML_DOT__peg_._1221 or 1624__SBML_DOT\SBML_DOT__peg_._1458 or 1624__SBML_DOT\SBML_DOT__peg_._388.

rubber biosynthesis
- Isopentenyldiphosphate + Farnesyldiphosphate -> PPi + H+ + trans,trans,cis-Geranylgeranyl diphosphate in the cytosol. Farnesyl diphosphate:Isopentenyl diphosphate farnesyl cistransferase (EC 2.5.1.-), encoded by 1624__SBML_DOT\SBML_DOT__peg_._746.

Nitrogen metabolism
- H2O + NADP + Nitrite <-> NADPH + H+ + Nitrate in the cytosol. nitrite:NADP+ oxidoreductase (EC 1.7.1.2, 1.7.1.3), encoded by 1624__SBML_DOT\SBML_DOT__peg_._38.

sophoraflavanone G biosynthesis
- DMAPP + Leachianone G <-> PPi + H+ + Sophoraflavanone G in the cytosol. dimethylallyl-diphosphate:leachianone-G 2''-dimethylallyltransferase (EC 2.5.1.71), encoded by 1624__SBML_DOT\SBML_DOT__peg_._846.

glycerol degradation V
- Phosphoenolpyruvate + Glycerone <-> Pyruvate + Glycerone-phosphate in the cytosol. Phosphoenolpyruvate:glycerone phosphotransferase (EC 2.7.1.121), encoded by 1624__SBML_DOT\SBML_DOT__peg_._723 or 1624__SBML_DOT\SBML_DOT__peg_._723 or 1624__SBML_DOT\SBML_DOT__peg_._722 or 1624__SBML_DOT\SBML_DOT__peg_._721.

heterolactic fermentation
- NAD + 6-Phospho-D-gluconate <-> NADH + CO2 + D-Ribulose5-phosphate in the cytosol. rxn11040 (EC 1.1.1.343, 1.1.1.44), encoded by 1624__SBML_DOT\SBML_DOT__peg_._1725.

ATP biosynthesis
- ADP [cytosol] + Phosphate [cytosol] + 4 H+ [extracellular] <-> H2O [cytosol] + ATP [cytosol] + 3 H+ [cytosol]. F(1)-ATPase (EC 3.6.3.14, 7.1.2.2), encoded by 1624__SBML_DOT\SBML_DOT__peg_._1546 and 1624__SBML_DOT\SBML_DOT__peg_._1547 and 1624__SBML_DOT\SBML_DOT__peg_._1548 and 1624__SBML_DOT\SBML_DOT__peg_._1549 and 1624__SBML_DOT\SBML_DOT__peg_._1550.

Citrate cycle (TCA cycle)
- L-Malate <-> H2O + Fumarate in the cytosol. (S)-malate hydro-lyase (fumarate-forming) (EC 4.2.1.2), encoded by 1624__SBML_DOT\SBML_DOT__peg_._1875.

Lipopolysaccharide biosynthesis
- CTP + KDO -> PPi + H+ + CMP-KDO in the cytosol. CTP:3-deoxy-D-manno-octulosonate cytidylyltransferase (EC 2.7.7.38), encoded by 1624__SBML_DOT\SBML_DOT__peg_._745.

superpathway of methylglyoxal degradation
- D-Lactate + Ubiquinone-8 -> Pyruvate + Ubiquinol-8 in the cytosol. D-lactate dehydrogenase (EC 1.1.-.-, 1.1.2.4, 1.1.5.-), encoded by 1624__SBML_DOT\SBML_DOT__peg_._1812 or 1624__SBML_DOT\SBML_DOT__peg_._1929.

aerobic respiration I (cytochrome c)
- NADH + H+ + Ubiquinone-8 -> NAD + Ubiquinol-8 in the cytosol. dihydronicotinamide adenine dinucleotide-coenzyme Q reductase (EC 1.6.5.2, 1.6.5.3, 1.6.5.9), encoded by 1624__SBML_DOT\SBML_DOT__peg_._1906 or 1624__SBML_DOT\SBML_DOT__peg_._381 or 1624__SBML_DOT\SBML_DOT__peg_._983.

lactose degradation II
- H2O + 3-Ketolactose <-> beta-D-Glucose + 3-Keto-beta-D-galactose in the cytosol. 3-Ketolactose galactohydrolase (EC 3.2.1.23), encoded by 1624__SBML_DOT\SBML_DOT__peg_._1441.

Toluene degradation
- NAD + (Hydroxymethylphenyl)succinyl-CoA <-> NADH + H+ + Benzoylsuccinyl-CoA in the cytosol. (3S)-3-Hydroxyacyl-CoA:NAD+ oxidoreductase (EC 1.1.1.35), encoded by 1624__SBML_DOT\SBML_DOT__peg_._981.

Penicillin and cephalosporin biosynthesis
- Isopenicillin N <-> Penicillin N in the cytosol. rxn02896 (EC 5.1.1.17), encoded by 1624__SBML_DOT\SBML_DOT__peg_._1060.

Carotenoid biosynthesis
- Violaxanthin <-> Neoxanthin in the cytosol. violaxanthin-neoxanthin isomerase (epoxide-opening) (EC 5.3.99.9), encoded by 1624__SBML_DOT\SBML_DOT__peg_._115 or 1624__SBML_DOT\SBML_DOT__peg_._1229 or 1624__SBML_DOT\SBML_DOT__peg_._1342 or 1624__SBML_DOT\SBML_DOT__peg_._893.
- 9'-cis-Neoxanthin <-> 9-cis-Violaxanthin in the cytosol. violaxanthin-neoxanthin isomerase (epoxide-opening) (EC 5.3.99.9), encoded by 1624__SBML_DOT\SBML_DOT__peg_._115 or 1624__SBML_DOT\SBML_DOT__peg_._1229 or 1624__SBML_DOT\SBML_DOT__peg_._1342 or 1624__SBML_DOT\SBML_DOT__peg_._893.

Cyanoamino acid metabolism
- (Z)-Phenylacetaldehyde oxime <-> H2O + Benzyl cyanide in the cytosol. (Z)-phenylacetaldehyde-oxime hydro-lyase (EC 4.99.1.7), encoded by 1624__SBML_DOT\SBML_DOT__peg_._1667.

Selenocompound metabolism
- H2O + ATP + Selenide <-> Phosphate + AMP + 2 H+ + Selenophosphate in the cytosol. ATP:selenide, water phosphotransferase (EC 2.7.9.3), encoded by 1624__SBML_DOT\SBML_DOT__peg_._1070.

Metabolism of xenobiotics by cytochrome P450
- NADH + H+ + Chloral hydrate <-> H2O + NAD + Trichloroethanol in the cytosol. Trichloroethanol:NAD+ oxidoreductase (EC 1.1.1.1), encoded by 1624__SBML_DOT\SBML_DOT__peg_._1108 or 1624__SBML_DOT\SBML_DOT__peg_._927.

Glycosphingolipid biosynthesis - ganglio series
- CMP-N-acetylneuraminate + GM3 <-> CMP + H+ + GD3 in the cytosol. CMP-N-acetylneuraminate:alpha-N-acetylneuraminyl-2,3-beta-D-galactoside alpha-2,8-N-acetylneuraminyltransferase (EC 2.4.99.8), encoded by 1624__SBML_DOT\SBML_DOT__peg_._828.
- H2O + GM1 <-> Galactose + GM2 in the cytosol. D-Galactosyl-N-acetyl-D-galactosaminyl-(N-acetylneuraminyl)-D- galactosyl-D-glucosylceramide galactohydrolase (EC 3.2.1.23), encoded by 1624__SBML_DOT\SBML_DOT__peg_._1441.

L-methionine salvage from L-homocysteine
- Homocysteine + S-Methyl-L-methionine <-> 2 L-Methionine + H+ in the cytosol. S-methylmethionine homocysteine transmethylase (EC 2.1.1.10), encoded by 1624__SBML_DOT\SBML_DOT__peg_._1892.

L-lysine biosynthesis V
- NADPH + H+ + N2-Acetyl-L-aminoadipyl-delta-phosphate -> NADP + Phosphate + N2-Acetyl-L-aminoadipate semialdehyde in the cytosol. rxn04658 (EC 1.2.1.-), encoded by 1624__SBML_DOT\SBML_DOT__peg_._1932.

Drug metabolism - other enzymes
- PRPP + 5-FU <-> PPi + 5-Fluorouridine monophosphate in the cytosol. 5-fluorouridine monophosphate:diphosphate phospho-alpha-D-ribosyl-transferase (EC 2.4.2.10), encoded by 1624__SBML_DOT\SBML_DOT__peg_._1703.
- H2O + H+ + 5'-Deoxy-5-fluorocytidine <-> NH3 + Doxifluridine in the cytosol. 5'-deoxy-5-fluorocytidine aminohydrolase (EC 3.5.4.5), encoded by 1624__SBML_DOT\SBML_DOT__peg_._825.

Styrene degradation
- H2O + Acrylamide -> NH3 + Acrylate in the cytosol. AMID5 (EC 3.5.1.4), encoded by 1624__SBML_DOT\SBML_DOT__peg_._368.

C5-Branched dibasic acid metabolism
- CO2 + 2-Oxobutyrate <-> H+ + Methyloxaloacetate in the cytosol. methyloxaloacetate carboxy-lyase (2-oxobutanoate-forming) (EC 4.1.1.3), encoded by 1624__SBML_DOT\SBML_DOT__peg_._1685.

Tyrosine metabolism
- O2 + 2 p-hydroxyphenylpyruvate <-> 2 CO2 + 2 4-Hydroxyphenylacetate in the cytosol. 4-Hydroxyphenylpyruvate:oxygen oxidoreductase (decarboxylating) (EC 1.2.3.13), encoded by 1624__SBML_DOT\SBML_DOT__peg_._1242 or 1624__SBML_DOT\SBML_DOT__peg_._311 or 1624__SBML_DOT\SBML_DOT__peg_._312.
- NAD + 3,4-Dihydroxyphenylethyleneglycol <-> NADH + H+ + 3,4-Dihydroxymandelaldehyde in the cytosol. 3,4-Dihydroxyphenylethyleneglycol:NAD+ oxidoreductase (EC 1.1.1.1), encoded by 1624__SBML_DOT\SBML_DOT__peg_._1108 or 1624__SBML_DOT\SBML_DOT__peg_._927.

sedoheptulose bisphosphate bypass
- ATP + Sedoheptulose7-phosphate <-> ADP + H+ + Sedoheptulose 1,7-bisphosphate in the cytosol. ATP:Sedoheptulose 7-phosphate 1-phosphotransferase (EC 2.7.1.11), encoded by 1624__SBML_DOT\SBML_DOT__peg_._920 or (1624__SBML_DOT\SBML_DOT__peg_._1745 or 1624__SBML_DOT\SBML_DOT__peg_._605 or 1624__SBML_DOT\SBML_DOT__peg_._708).

Polyketide sugar unit biosynthesis
- dTDP-4-amino-4,6-dideoxy-D-glucose <-> NH3 + dTDP-3-oxo-4,6-dideoxy-D-glucose in the cytosol. dTDP-4-amino-4,6-dideoxy-D-glucose ammonia-lyase(dTDP-3-oxo-4,6-dideoxy-D-glucose-forming) (EC 4.3.1.-), encoded by 1624__SBML_DOT\SBML_DOT__peg_._1658 or 1624__SBML_DOT\SBML_DOT__peg_._1659 or 1624__SBML_DOT\SBML_DOT__peg_._1660.

pentose phosphate pathway (oxidative branch) I
- NADP + D-glucose-6-phosphate <-> NADPH + H+ + 6-phospho-D-glucono-1-5-lactone in the cytosol. D-glucose-6-phosphate:NADP+ 1-oxidoreductase (EC 1.1.1.363, 1.1.1.49), encoded by 1624__SBML_DOT\SBML_DOT__peg_._657.

2'-deoxymugineic acid phytosiderophore biosynthesis
- 3 S-Adenosyl-L-methionine <-> 4 H+ + 3 5-Methylthioadenosine + Nicotianamine in the cytosol. S-adenosyl-L-methionine:S-adenosyl-L-methionine 3-amino-3-carboxypropyltransferase (EC 2.5.1.43), encoded by 1624__SBML_DOT\SBML_DOT__peg_._924.

superpathway of pentose and pentitol degradation
- D-Arabinonate <-> H2O + 2-Dehydro-3-deoxy-D-xylonate in the cytosol. D-Arabinonate hydro-lyase (EC 4.2.1.5), encoded by 1624__SBML_DOT\SBML_DOT__peg_._712.

L-leucine degradation I
- NAD + CoA + 4MOP -> NADH + CO2 + Isovaleryl-CoA in the cytosol. 4-methyl-2-oxopentanoate:NAD+ oxidoreductase (CoA-mehtylpropanoylating) (EC 1.2.1.25), no gene assigned.

superpathway of ergosterol biosynthesis I
- NADP + 2 PPi + H+ + Supraene -> NADPH + 2 Farnesyldiphosphate in the cytosol. Squalene synthase (EC 2.5.1.21), no gene assigned.

L-isoleucine degradation I
- NAD + CoA + 3MOP -> NADH + CO2 + 2-Methylbutyryl-CoA in the cytosol. (S)-3-methyl-2-oxopentanoate:NAD+ 2-oxidoreductase (CoA-methylbutanoylating) (EC 1.2.1.-, 1.2.1.25), no gene assigned.

enterobacterial common antigen biosynthesis
- UDP-N-acetylglucosamine + Undecaprenylphosphate -> UMP + Undecaprenyl diphospho N-acetyl-glucosamine in the cytosol. UDP-N-acetyl-D-glucosamine:undecaprenyl-phosphate N-acetyl-D-glucosamine phosphotransferase (EC 2.7.8.33), no gene assigned.